# Valine, leucine and isoleucine degradation - Rhodococcus sp. RDE2
KEGG pathway rhrd00280
Organism: Rhodococcus sp. RDE2 (Prokaryotes > Bacteria > Actinomycetota > Rhodococcus)
The steps and any description are KEGG's general ones. This genome's genes are matched to them by orthology.
Only part of this genome's gene assignments is listed here.
Class: Metabolism > Amino acid metabolism

[Leucine degradation, leucine => acetoacetate + acetyl-CoA (module M00036, partly present)]
1. L-Leucine <=> 4-Methyl-2-oxopentanoate. L-Leucine + 2-Oxoglutarate <=> 4-Methyl-2-oxopentanoate + L-Glutamate (R01090, EC 2.6.1.42). Catalysed by branched-chain amino acid aminotransferase: ilvE (RDE2_30320).
2. 4-Methyl-2-oxopentanoate + Enzyme N6-(lipoyl)lysine => [Dihydrolipoyllysine-residue (2-methylpropanoyl)transferase] S-(3-methylbutanoyl)dihydrolipoyllysine. 4-Methyl-2-oxopentanoate + Thiamin diphosphate <=> 3-Methyl-1-hydroxybutyl-ThPP + CO2 (R07601, EC 1.2.4.4). Catalysed by 2-oxoisovalerate dehydrogenase E1 component subunit alpha: RDE2_16760; 2-oxoisovalerate dehydrogenase E1 component subunit beta: RDE2_16750; 2-oxoisovalerate dehydrogenase E1 component: RDE2_42100. Then: 3-Methyl-1-hydroxybutyl-ThPP + Enzyme N6-(lipoyl)lysine <=> [Dihydrolipoyllysine-residue (2-methylpropanoyl)transferase] S-(3-methylbutanoyl)dihydrolipoyllysine + Thiamin diphosphate (R07602, EC 1.2.4.4). Catalysed by 2-oxoisovalerate dehydrogenase E1 component subunit alpha: RDE2_16760; 2-oxoisovalerate dehydrogenase E1 component subunit beta: RDE2_16750; 2-oxoisovalerate dehydrogenase E1 component: RDE2_42100.
3. [Dihydrolipoyllysine-residue (2-methylpropanoyl)transferase] S-(3-methylbutanoyl)dihydrolipoyllysine => 3-Methylbutanoyl-CoA + Enzyme N6-(dihydrolipoyl)lysine. 3-Methylbutanoyl-CoA + Enzyme N6-(dihydrolipoyl)lysine <=> CoA + [Dihydrolipoyllysine-residue (2-methylpropanoyl)transferase] S-(3-methylbutanoyl)dihydrolipoyllysine (R04097, EC 2.3.1.168). Catalysed by 2-oxoisovalerate dehydrogenase E2 component (dihydrolipoyl transacylase): RDE2_16740.
4. Enzyme N6-(dihydrolipoyl)lysine => Enzyme N6-(lipoyl)lysine. Enzyme N6-(dihydrolipoyl)lysine + NAD+ <=> Enzyme N6-(lipoyl)lysine + NADH + H+ (R07618, EC 1.8.1.4). Catalysed by dihydrolipoyl dehydrogenase: RDE2_38010.
5. From the product of step 3: 3-Methylbutanoyl-CoA => 3-Methylcrotonyl-CoA. Reaction R04095.
6. 3-Methylcrotonyl-CoA => 3-Methylglutaconyl-CoA. ATP + 3-Methylcrotonyl-CoA + HCO3- <=> ADP + Orthophosphate + 3-Methylglutaconyl-CoA (R04138, EC 6.4.1.4). Catalysed by 3-methylcrotonyl-CoA carboxylase beta subunit: RDE2_48790.
7. 3-Methylglutaconyl-CoA <=> (S)-3-Hydroxy-3-methylglutaryl-CoA. Reaction R02085.
8. (S)-3-Hydroxy-3-methylglutaryl-CoA => Acetoacetate. (S)-3-Hydroxy-3-methylglutaryl-CoA <=> Acetyl-CoA + Acetoacetate (R01360, EC 4.1.3.4). Catalysed by hydroxymethylglutaryl-CoA lyase: RDE2_14340.

[Propanoyl-CoA metabolism, propanoyl-CoA => succinyl-CoA (module M00741, partly present)]
1. Propanoyl-CoA => (S)-Methylmalonyl-CoA. ATP + Propanoyl-CoA + HCO3- <=> ADP + Orthophosphate + (S)-Methylmalonyl-CoA (R01859, EC 6.4.1.3). Catalysed by acetyl-CoA/propionyl-CoA/long-chain acyl-CoA carboxylase, biotin carboxylase, biotin carboxyl carrier protein: RDE2_33820; acetyl-CoA/propionyl-CoA carboxylase carboxyl transferase subunit: accD6 (RDE2_30710); propionyl-CoA/long-chain acyl-CoA carboxylase carboxyl transferase subunit: RDE2_33750.
2. (S)-Methylmalonyl-CoA <=> (R)-Methylmalonyl-CoA. Reaction R02765.
3. (R)-Methylmalonyl-CoA <=> Succinyl-CoA (R00833, EC 5.4.99.2). Catalysed by methylmalonyl-CoA mutase: RDE2_22780; methylmalonyl-CoA mutase, N-terminal domain: RDE2_44160; methylmalonyl-CoA mutase, C-terminal domain: RDE2_44150.

[Further reactions]
- 3-Methyl-2-oxobutanoic acid + Thiamin diphosphate => 2-Methyl-1-hydroxypropyl-ThPP. 3-Methyl-2-oxobutanoic acid + Thiamin diphosphate <=> 2-Methyl-1-hydroxypropyl-ThPP + CO2 (R07599, EC 1.2.4.4). Catalysed by 2-oxoisovalerate dehydrogenase E1 component subunit alpha: RDE2_16760; 2-oxoisovalerate dehydrogenase E1 component subunit beta: RDE2_16750; 2-oxoisovalerate dehydrogenase E1 component: RDE2_42100.
- 2-Methyl-1-hydroxypropyl-ThPP + Enzyme N6-(lipoyl)lysine <=> [Dihydrolipoyllysine-residue (2-methylpropanoyl)transferase] S-(2-methylpropanoyl)dihydrolipoyllysine + Thiamin diphosphate (R07600, EC 1.2.4.4). Catalysed by 2-oxoisovalerate dehydrogenase E1 component subunit alpha: RDE2_16760; 2-oxoisovalerate dehydrogenase E1 component subunit beta: RDE2_16750; 2-oxoisovalerate dehydrogenase E1 component: RDE2_42100.
- (S)-3-Methyl-2-oxopentanoic acid + Thiamin diphosphate => 2-Methyl-1-hydroxybutyl-ThPP. (S)-3-Methyl-2-oxopentanoic acid + Thiamin diphosphate <=> 2-Methyl-1-hydroxybutyl-ThPP + CO2 (R07603, EC 1.2.4.4). Catalysed by 2-oxoisovalerate dehydrogenase E1 component subunit alpha: RDE2_16760; 2-oxoisovalerate dehydrogenase E1 component subunit beta: RDE2_16750; 2-oxoisovalerate dehydrogenase E1 component: RDE2_42100.
- Enzyme N6-(lipoyl)lysine + 2-Methyl-1-hydroxybutyl-ThPP => [Dihydrolipoyllysine-residue (2-methylpropanoyl)transferase] S-(2-methylbutanoyl)dihydrolipoyllysine + Thiamin diphosphate. 2-Methyl-1-hydroxybutyl-ThPP + Enzyme N6-(lipoyl)lysine <=> [Dihydrolipoyllysine-residue (2-methylpropanoyl)transferase] S-(2-methylbutanoyl)dihydrolipoyllysine + Thiamin diphosphate (R07604, EC 1.2.4.4). Catalysed by 2-oxoisovalerate dehydrogenase E1 component subunit alpha: RDE2_16760; 2-oxoisovalerate dehydrogenase E1 component subunit beta: RDE2_16750; 2-oxoisovalerate dehydrogenase E1 component: RDE2_42100.
- [Dihydrolipoyllysine-residue (2-methylpropanoyl)transferase] S-(2-methylbutanoyl)dihydrolipoyllysine => (S)-2-Methylbutanoyl-CoA + Enzyme N6-(dihydrolipoyl)lysine. (S)-2-Methylbutanoyl-CoA + Enzyme N6-(dihydrolipoyl)lysine <=> CoA + [Dihydrolipoyllysine-residue (2-methylpropanoyl)transferase] S-(2-methylbutanoyl)dihydrolipoyllysine (R03174, EC 2.3.1.168). Catalysed by 2-oxoisovalerate dehydrogenase E2 component (dihydrolipoyl transacylase): RDE2_16740.
- (S)-2-Methylbutanoyl-CoA => 2-Methylbut-2-enoyl-CoA. (S)-2-Methylbutanoyl-CoA + Acceptor <=> 2-Methylbut-2-enoyl-CoA + Reduced acceptor (R03172, EC 1.3.8.5). Catalysed by short-chain 2-methylacyl-CoA dehydrogenase: RDE2_48770.
- 2-Methylbut-2-enoyl-CoA => (2S,3S)-3-Hydroxy-2-methylbutanoyl-CoA. (2S,3S)-3-Hydroxy-2-methylbutanoyl-CoA <=> 2-Methylbut-2-enoyl-CoA + H2O (R04204, EC 4.2.1.17). Catalysed by enoyl-CoA hydratase: RDE2_16920, paaG_3 (RDE2_32090); 3-hydroxyacyl-CoA dehydrogenase / enoyl-CoA hydratase / 3-hydroxybutyryl-CoA epimerase: RDE2_03260.
- (2S,3S)-3-Hydroxy-2-methylbutanoyl-CoA <=> 2-Methylacetoacetyl-CoA. (2S,3S)-3-Hydroxy-2-methylbutanoyl-CoA + NAD+ <=> 2-Methylacetoacetyl-CoA + NADH + H+ (R04203, EC 1.1.1.35). Catalysed by 3-hydroxyacyl-CoA dehydrogenase / enoyl-CoA hydratase / 3-hydroxybutyryl-CoA epimerase: RDE2_03260.
- 2-Methylacetoacetyl-CoA => Propanoyl-CoA + Acetyl-CoA. Propanoyl-CoA + Acetyl-CoA <=> CoA + 2-Methylacetoacetyl-CoA (R00927, EC 2.3.1.16). Catalysed by acetyl-CoA acyltransferase: RDE2_05210, fadA_2 (RDE2_48560).
- Acetyl-CoA <=> Acetoacetyl-CoA. 2 Acetyl-CoA <=> CoA + Acetoacetyl-CoA (R00238, EC 2.3.1.16). Catalysed by acetyl-CoA acyltransferase: RDE2_05210, fadA_2.
- [Dihydrolipoyllysine-residue (2-methylpropanoyl)transferase] S-(2-methylpropanoyl)dihydrolipoyllysine => 2-Methylpropanoyl-CoA + Enzyme N6-(dihydrolipoyl)lysine. 2-Methylpropanoyl-CoA + Enzyme N6-(dihydrolipoyl)lysine <=> CoA + [Dihydrolipoyllysine-residue (2-methylpropanoyl)transferase] S-(2-methylpropanoyl)dihydrolipoyllysine (R02662, EC 2.3.1.168). Catalysed by 2-oxoisovalerate dehydrogenase E2 component (dihydrolipoyl transacylase): RDE2_16740.
- 2-Methylpropanoyl-CoA => 2-Methylprop-2-enoyl-CoA. 2-Methylpropanoyl-CoA + Acceptor <=> 2-Methylprop-2-enoyl-CoA + Reduced acceptor (R02661, EC 1.3.8.5). Catalysed by short-chain 2-methylacyl-CoA dehydrogenase: RDE2_48770.
- 2-Methylprop-2-enoyl-CoA => (S)-3-Hydroxyisobutyryl-CoA. 2-Methylprop-2-enoyl-CoA + H2O <=> (S)-3-Hydroxyisobutyryl-CoA (R04224, EC 4.2.1.17). Catalysed by enoyl-CoA hydratase: RDE2_16920, paaG_3; 3-hydroxyacyl-CoA dehydrogenase / enoyl-CoA hydratase / 3-hydroxybutyryl-CoA epimerase: RDE2_03260.
- (S)-3-Hydroxyisobutyrate <=> (S)-Methylmalonate semialdehyde. (S)-3-Hydroxyisobutyrate + NAD+ <=> (S)-Methylmalonate semialdehyde + NADH + H+ (R05066, EC 1.1.1.31). Catalysed by 3-hydroxyisobutyrate dehydrogenase: RDE2_16910.
- (S)-Methylmalonate semialdehyde => Methylmalonate. (S)-Methylmalonate semialdehyde + NAD+ + H2O <=> Methylmalonate + NADH + H+ (R03869, EC 1.2.1.3). Catalysed by aldehyde dehydrogenase (NAD+): aldA (RDE2_08210).
- 3-Methylcrotonyl-CoA <=> 3-Hydroxyisovaleryl-CoA. 3-Hydroxyisovaleryl-CoA <=> 3-Methylcrotonyl-CoA + H2O (R04137, EC 4.2.1.17). Catalysed by enoyl-CoA hydratase: RDE2_16920, paaG_3; 3-hydroxyacyl-CoA dehydrogenase / enoyl-CoA hydratase / 3-hydroxybutyryl-CoA epimerase: RDE2_03260.
- Acetoacetate <=> Acetoacetyl-CoA. Succinyl-CoA + Acetoacetate <=> Succinate + Acetoacetyl-CoA (R00410, EC 2.8.3.5). Catalysed by 3-oxoacid CoA-transferase subunit A: scoA_1 (RDE2_47300), scoA_2 (RDE2_48730).
- Acetoacetate => Acetoacetyl-CoA. ATP + Acetoacetate + CoA <=> AMP + Diphosphate + Acetoacetyl-CoA (R01357, EC 6.2.1.16). Catalysed by acetoacetyl-CoA synthetase: RDE2_35670.
- L-Valine <=> 3-Methyl-2-oxobutanoic acid. L-Valine + 2-Oxoglutarate <=> 3-Methyl-2-oxobutanoic acid + L-Glutamate (R01214, EC 2.6.1.42). Catalysed by branched-chain amino acid aminotransferase: ilvE.
- L-Valine <=> 3-Methyl-2-oxobutanoic acid. L-Valine + H2O + NAD+ <=> 3-Methyl-2-oxobutanoic acid + Ammonia + NADH + H+ (R01434, EC 1.4.1.23). Catalysed by valine dehydrogenase (NAD+): RDE2_40850.
- 2-Methyl-3-oxopropanoate => Propanoyl-CoA. 2-Methyl-3-oxopropanoate + CoA + NAD+ <=> Propanoyl-CoA + CO2 + NADH + H+ (R00922, EC 1.2.1.27). Catalysed by malonate-semialdehyde dehydrogenase (acetylating) / methylmalonate-semialdehyde dehydrogenase: RDE2_16880, mmsA (RDE2_46190).
- L-Isoleucine <=> (S)-3-Methyl-2-oxopentanoic acid. L-Isoleucine + 2-Oxoglutarate <=> (S)-3-Methyl-2-oxopentanoic acid + L-Glutamate (R02199, EC 2.6.1.42). Catalysed by branched-chain amino acid aminotransferase: ilvE.
